A KEGG organism pathway
Organism: Acinetobacter baumannii AYE (Prokaryotes > Bacteria > other Gammaproteobacteria > Acinetobacter)
The steps and any description are KEGG's general ones. This genome's genes are matched to them by orthology.

Reaction sequence 1:
1) Malonyl-[acyl-carrier protein] => Malonyl-[acp] methyl ester. S-Adenosyl-L-methionine + Malonyl-[acyl-carrier protein] <=> S-Adenosyl-L-homocysteine + Malonyl-[acp] methyl ester (R09543, EC 2.1.1.197). Catalysed by malonyl-CoA O-methyltransferase: ABAYE3002.
2) Malonyl-[acp] methyl ester => 3-Ketoglutaryl-[acp] methyl ester. Malonyl-[acp] methyl ester + Malonyl-[acyl-carrier protein] <=> 3-Ketoglutaryl-[acp] methyl ester + CO2 + Acyl-carrier protein (R10115, EC 2.3.1.41). Catalysed by 3-oxoacyl-[acyl-carrier-protein] synthase I: fabB (ABAYE2951).
3) 3-Ketoglutaryl-[acp] methyl ester => 3-Hydroxyglutaryl-[acp] methyl ester. 3-Ketoglutaryl-[acp] methyl ester + NADPH + H+ <=> 3-Hydroxyglutaryl-[acp] methyl ester + NADP+ (R10116, EC 1.1.1.100). Catalysed by 3-oxoacyl-[acyl-carrier protein] reductase: ABAYE1514, ABAYE1706, ABAYE2246, fabG (ABAYE2992).
4) 3-Hydroxyglutaryl-[acp] methyl ester => Enoylglutaryl-[acp] methyl ester. 3-Hydroxyglutaryl-[acp] methyl ester <=> Enoylglutaryl-[acp] methyl ester + H2O (R10117, EC 4.2.1.59). Catalysed by 3-hydroxyacyl-[acyl-carrier-protein] dehydratase: fabZ (ABAYE1586).
5) Enoylglutaryl-[acp] methyl ester => Glutaryl-[acp] methyl ester. Enoylglutaryl-[acp] methyl ester + NADPH + H+ <=> Glutaryl-[acp] methyl ester + NADP+ (R10118, EC 1.3.1.10). Catalysed by enoyl-[acyl-carrier protein] reductase I: fabI (ABAYE3250).
6) Glutaryl-[acp] methyl ester => 3-Ketopimeloyl-[acp] methyl ester. Glutaryl-[acp] methyl ester + Malonyl-[acyl-carrier protein] <=> 3-Ketopimeloyl-[acp] methyl ester + CO2 + Acyl-carrier protein (R10119, EC 2.3.1.41). Catalysed by 3-oxoacyl-[acyl-carrier-protein] synthase I: fabB.
7) 3-Ketopimeloyl-[acp] methyl ester => 3-Hydroxypimeloyl-[acp] methyl ester. 3-Ketopimeloyl-[acp] methyl ester + NADPH + H+ <=> 3-Hydroxypimeloyl-[acp] methyl ester + NADP+ (R10120, EC 1.1.1.100). Catalysed by 3-oxoacyl-[acyl-carrier protein] reductase: ABAYE1514, ABAYE1706, ABAYE2246, fabG.
8) 3-Hydroxypimeloyl-[acp] methyl ester => Enoylpimeloyl-[acp] methyl ester. 3-Hydroxypimeloyl-[acp] methyl ester <=> Enoylpimeloyl-[acp] methyl ester + H2O (R10121, EC 4.2.1.59). Catalysed by 3-hydroxyacyl-[acyl-carrier-protein] dehydratase: fabZ.
9) Enoylpimeloyl-[acp] methyl ester => Pimeloyl-[acyl-carrier protein] methyl ester. Enoylpimeloyl-[acp] methyl ester + NADPH + H+ <=> Pimeloyl-[acyl-carrier protein] methyl ester + NADP+ (R10122, EC 1.3.1.10). Catalysed by enoyl-[acyl-carrier protein] reductase I: fabI.
10) Pimeloyl-[acyl-carrier protein] methyl ester => Pimeloyl-[acyl-carrier protein]. Pimeloyl-[acyl-carrier protein] methyl ester + H2O <=> Pimeloyl-[acyl-carrier protein] + Methanol (R09725, EC 3.1.1.85). Catalysed by pimeloyl-[acyl-carrier protein] methyl ester esterase: ABAYE3005.

Reaction sequence 2:
1) Pimeloyl-[acyl-carrier protein] => 8-Amino-7-oxononanoate. Pimeloyl-[acyl-carrier protein] + L-Alanine <=> 8-Amino-7-oxononanoate + Acyl-carrier protein + CO2 (R10124, EC 2.3.1.47). Catalysed by 8-amino-7-oxononanoate synthase: bioF (ABAYE3003).
2) New starting compound: Pimeloyl-CoA => 8-Amino-7-oxononanoate. Pimeloyl-CoA + L-Alanine <=> 8-Amino-7-oxononanoate + CoA + CO2 (R03210, EC 2.3.1.47). Catalysed by 8-amino-7-oxononanoate synthase: bioF.
3) 8-Amino-7-oxononanoate => 7,8-Diaminononanoate. S-Adenosyl-L-methionine + 8-Amino-7-oxononanoate <=> S-Adenosyl-4-methylthio-2-oxobutanoate + 7,8-Diaminononanoate (R03231, EC 2.6.1.62). Catalysed by adenosylmethionine---8-amino-7-oxononanoate aminotransferase: bioA (ABAYE3004).
4) 7,8-Diaminononanoate => Dethiobiotin. ATP + 7,8-Diaminononanoate + CO2 <=> ADP + Orthophosphate + Dethiobiotin (R03182, EC 6.3.3.3). Catalysed by dethiobiotin synthetase: bioD (ABAYE3001).
5) Dethiobiotin => Biotin. Dethiobiotin + Sulfur donor + 2 S-Adenosyl-L-methionine + 2 e- + 2 H+ <=> Biotin + 2 L-Methionine + 2 5'-Deoxyadenosine (R01078, EC 2.8.1.6). Catalysed by biotin synthase: bioB (ABAYE2129).

Further reactions:
  8-Amino-7-(carboxyamino)nonanoate => Dethiobiotin. 8-Amino-7-(carboxyamino)nonanoate + ATP <=> Dethiobiotin + ADP + Orthophosphate (R12934, EC 6.3.3.3). Catalysed by dethiobiotin synthetase: bioD.
  Biotin => Biotinyl-5'-AMP. ATP + Biotin <=> Diphosphate + Biotinyl-5'-AMP (R01074, EC 6.3.4.15). Catalysed by BirA family transcriptional regulator, biotin operon repressor / biotin---[acetyl-CoA-carboxylase] ligase: ABAYE3015.
  Biotinyl-5'-AMP => Holo-[carboxylase]. Biotinyl-5'-AMP + Apo-[carboxylase] <=> AMP + Holo-[carboxylase] (R05145, EC 6.3.4.15). Catalysed by BirA family transcriptional regulator, biotin operon repressor / biotin---[acetyl-CoA-carboxylase] ligase: ABAYE3015.

Name of this pathway: Biotin metabolism - Acinetobacter baumannii AYE
KEGG pathway aby00780
Class: Metabolism > Metabolism of cofactors and vitamins

Biotin (vitamin H or vitamin B7) is the essential cofactor of biotin-dependent carboxylases, such as pyruvate carboxylase and acetyl-CoA carboxylase. Mammals cannot synthesize biotin, while in bacteria, fungi, and plants it is synthesized from pimelate thioester through different pathways. In E. coli and many organisms, pimelate thioester is derived from malonyl-ACP. The pathway starts with the methylation to malonyl-ACP methyl ester, followed by the fatty acid chain elongation cycle to form pimeloyl-ACP methyl ester, which is then demethylated to form pimeloyl-ACP. Pimeloyl-ACP is converted to biotin through the final four steps in the biotin bicyclic ring assembly, which are conserved among biotin-producing organisms. In B. subtilis, biotin is derived from pimeloyl-ACP formed by oxidative cleavage of long-chain acyl-ACPs. Some bacteria synthesize biotin from pimeloyl-CoA derived from pimelate. Biotin is covalently attached to biotin-dependent carboxylase by biotin protein ligase, also known as holocarboxylase synthase in mammals, to form an active holocarboxylase. After degradation of the biotinylated carboxylase into biocytin, it is further degraded by biotinidase to release free biotin, which is recycled in holocarboxylase synthesis. Biotin is catabolized by beta-oxidation of the valeric acid side chain or oxidation of sulfur in the heterocyclic ring.

Modules complete in this genome:
  Biotin biosynthesis, pimeloyl-ACP/CoA => biotin (M00123)
  Pimeloyl-ACP biosynthesis, BioC-BioH pathway, malonyl-ACP => pimeloyl-ACP (M00572)
